# Biosynthesis of amino acids - Nostoc sp. UHCC 0302
KEGG pathway nosz01230
Organism: Nostoc sp. UHCC 0302 (Prokaryotes > Bacteria > Cyanobacteriota > Nostoc)
Derived from the reference map by orthology, which does not show that the pathway is active here.
Only part of this genome's gene assignments is listed here.
Class: Pathway map

This map presents a modular architecture of the biosynthesis pathways of twenty amino acids, which may be viewed as consisting of the core part and its extensions. The core part is the KEGG module for conversion of three-carbon compounds from glyceraldehyde-3P to pyruvate, together with the pathways around serine and glycine. This KEGG module is the most conserved one in the KEGG MODULE database and is found in almost all the completely sequenced genomes. The extensions are the pathways containing the reaction modules RM001, RM033, RM032, and RM002 for biosynthesis of branched-chain amino acids (left) and basic amino acids (bottom), and the pathways for biosynthesis of histidine and aromatic amino acids (top right). It is interesting to note that the so-called essential amino acids that cannot be synthesized in human and other organisms generally appear in these extensions. Furthermore, the bottom extension of basic amino acids appears to be most divergent containing multiple pathways for lysine biosynthesis and multiple gene sets for arginine biosynthesis.

Lysine biosynthesis, DAP aminotransferase pathway, aspartate => lysine (module M00527, complete in this genome):
(1) L-Aspartate => 4-Phospho-L-aspartate. ATP + L-Aspartate <=> ADP + 4-Phospho-L-aspartate (R00480, EC 2.7.2.4). Catalysed by aspartate kinase: WKK05_26060.
(2) 4-Phospho-L-aspartate => L-Aspartate 4-semialdehyde. Reaction R02291.
(3) L-Aspartate 4-semialdehyde => (2S,4S)-4-Hydroxy-2,3,4,5-tetrahydrodipicolinate. L-Aspartate 4-semialdehyde + Pyruvate <=> (2S,4S)-4-Hydroxy-2,3,4,5-tetrahydrodipicolinate + H2O (R10147, EC 4.3.3.7). Catalysed by 4-hydroxy-tetrahydrodipicolinate synthase: dapA (WKK05_32070).
(4) (2S,4S)-4-Hydroxy-2,3,4,5-tetrahydrodipicolinate => 2,3,4,5-Tetrahydrodipicolinate. 2,3,4,5-Tetrahydrodipicolinate + NAD+ + H2O <=> (2S,4S)-4-Hydroxy-2,3,4,5-tetrahydrodipicolinate + NADH + H+ (R04198, EC 1.17.1.8). Catalysed by 4-hydroxy-tetrahydrodipicolinate reductase: dapB (WKK05_23470). Alternatively: 2,3,4,5-Tetrahydrodipicolinate + NADP+ + H2O <=> (2S,4S)-4-Hydroxy-2,3,4,5-tetrahydrodipicolinate + NADPH + H+ (R04199, EC 1.17.1.8). Catalysed by 4-hydroxy-tetrahydrodipicolinate reductase: dapB.
(5) 2,3,4,5-Tetrahydrodipicolinate => LL-2,6-Diaminoheptanedioate. Reaction R07613.
(6) LL-2,6-Diaminoheptanedioate <=> meso-2,6-Diaminoheptanedioate (R02735, EC 5.1.1.7). Catalysed by diaminopimelate epimerase: dapF (WKK05_22530).
(7) meso-2,6-Diaminoheptanedioate => L-Lysine. meso-2,6-Diaminoheptanedioate <=> L-Lysine + CO2 (R00451, EC 4.1.1.20). Catalysed by diaminopimelate decarboxylase: lysA (WKK05_32920).

Glycolysis, core module involving three-carbon compounds (module M00002, complete in this genome):
(1) Glycerone phosphate <=> D-Glyceraldehyde 3-phosphate. D-Glyceraldehyde 3-phosphate <=> Glycerone phosphate (R01015, EC 5.3.1.1). Catalysed by triosephosphate isomerase (TIM): tpiA (WKK05_19720).
(2) D-Glyceraldehyde 3-phosphate <=> 3-Phospho-D-glyceroyl phosphate. D-Glyceraldehyde 3-phosphate + Orthophosphate + NAD+ <=> 3-Phospho-D-glyceroyl phosphate + NADH + H+ (R01061, EC 1.2.1.12). Catalysed by glyceraldehyde 3-phosphate dehydrogenase (phosphorylating): gap (WKK05_01990).
(3) 3-Phospho-D-glyceroyl phosphate <=> 3-Phospho-D-glycerate. Reaction R01512.
(4) 3-Phospho-D-glycerate <=> 2-Phospho-D-glycerate. 2-Phospho-D-glycerate <=> 3-Phospho-D-glycerate (R01518, EC 5.4.2.12). Catalysed by 2,3-bisphosphoglycerate-independent phosphoglycerate mutase: gpmI (WKK05_27280).
(5) 2-Phospho-D-glycerate <=> Phosphoenolpyruvate. 2-Phospho-D-glycerate <=> Phosphoenolpyruvate + H2O (R00658, EC 4.2.1.11). Catalysed by enolase 1/2/3: eno (WKK05_29070).
(6) Phosphoenolpyruvate => Pyruvate. ATP + Pyruvate <=> ADP + Phosphoenolpyruvate (R00200, EC 2.7.1.40). Catalysed by pyruvate kinase: pyk (WKK05_01995), pyk (WKK05_31965).

Tryptophan biosynthesis, chorismate => tryptophan (module M00023, complete in this genome):
(1) Chorismate => Anthranilate. Chorismate + Ammonia <=> Anthranilate + Pyruvate + H2O (R00985, EC 4.1.3.27). Catalysed by anthranilate synthase component I: trpE (WKK05_22940). Alternatively: Chorismate + L-Glutamine <=> Anthranilate + Pyruvate + L-Glutamate (R00986, EC 4.1.3.27). Catalysed by anthranilate synthase component I: trpE.
(2) Anthranilate => N-(5-Phospho-D-ribosyl)anthranilate. Reaction R01073.
(3) N-(5-Phospho-D-ribosyl)anthranilate => 1-(2-Carboxyphenylamino)-1-deoxy-D-ribulose 5-phosphate. Reaction R03509.
(4) 1-(2-Carboxyphenylamino)-1-deoxy-D-ribulose 5-phosphate => Indoleglycerol phosphate. 1-(2-Carboxyphenylamino)-1-deoxy-D-ribulose 5-phosphate <=> Indoleglycerol phosphate + CO2 + H2O (R03508, EC 4.1.1.48). Catalysed by indole-3-glycerol phosphate synthase: trpC (WKK05_14900).
(5) Indoleglycerol phosphate => L-Tryptophan. L-Serine + Indoleglycerol phosphate <=> L-Tryptophan + D-Glyceraldehyde 3-phosphate + H2O (R02722, EC 4.2.1.20). Catalysed by tryptophan synthase alpha chain: trpA (WKK05_05890), trpA (WKK05_19315).

Cysteine biosynthesis, serine => cysteine (module M00021, complete in this genome):
(1) L-Serine => O-Acetyl-L-serine. L-Serine + Acetyl-CoA <=> O-Acetyl-L-serine + CoA (R00586, EC 2.3.1.30). Catalysed by serine O-acetyltransferase: cysE (WKK05_00870), cysE (WKK05_21570), cysE (WKK05_35435).
(2) O-Acetyl-L-serine + Hydrogen sulfide => L-Cysteine. O-Acetyl-L-serine + Hydrogen sulfide <=> L-Cysteine + Acetate (R00897, EC 2.5.1.47). Catalysed by cysteine synthase: cysK (WKK05_21970).

Citrate cycle, first carbon oxidation, oxaloacetate => 2-oxoglutarate (module M00010, complete in this genome):
(1) Oxaloacetate + Acetyl-CoA => Citrate. Reaction R00351.
(2) Citrate => Isocitrate. Citrate <=> cis-Aconitate + H2O (R01325, EC 4.2.1.3). Catalysed by aconitate hydratase 2 / 2-methylisocitrate dehydratase: acnB (WKK05_17020). Then: Isocitrate <=> cis-Aconitate + H2O (R01900, EC 4.2.1.3). Catalysed by aconitate hydratase 2 / 2-methylisocitrate dehydratase: acnB. Alternatively: Citrate <=> Isocitrate (R01324, EC 4.2.1.3). Catalysed by aconitate hydratase 2 / 2-methylisocitrate dehydratase: acnB.
(3) Isocitrate => 2-Oxoglutarate. Isocitrate + NADP+ <=> Oxalosuccinate + NADPH + H+ (R01899, EC 1.1.1.42). Catalysed by isocitrate dehydrogenase: WKK05_16020. Then: Oxalosuccinate <=> 2-Oxoglutarate + CO2 (R00268, EC 1.1.1.42). Catalysed by isocitrate dehydrogenase: WKK05_16020. Alternatively: Isocitrate + NADP+ <=> 2-Oxoglutarate + CO2 + NADPH + H+ (R00267, EC 1.1.1.42). Catalysed by isocitrate dehydrogenase: WKK05_16020.

Valine/isoleucine biosynthesis, pyruvate => valine / 2-oxobutanoate => isoleucine (module M00019, partly present):
(1) Pyruvate => (S)-2-Acetolactate. (S)-2-Acetolactate + CO2 <=> 2 Pyruvate (R00226, EC 2.2.1.6). Catalysed by acetolactate synthase I/III small subunit: ilvN (WKK05_27765).
(2) (S)-2-Acetolactate <=> 3-Hydroxy-3-methyl-2-oxobutanoic acid (R05071, EC 1.1.1.86). Catalysed by ketol-acid reductoisomerase: ilvC (WKK05_24225).
(3) 3-Hydroxy-3-methyl-2-oxobutanoic acid => (R)-2,3-Dihydroxy-3-methylbutanoate. (R)-2,3-Dihydroxy-3-methylbutanoate + NADP+ <=> 3-Hydroxy-3-methyl-2-oxobutanoic acid + NADPH + H+ (R04440, EC 1.1.1.86). Catalysed by ketol-acid reductoisomerase: ilvC.
* Alternative to steps 2-3: (S)-2-Acetolactate => (R)-2,3-Dihydroxy-3-methylbutanoate. (R)-2,3-Dihydroxy-3-methylbutanoate + NADP+ <=> (S)-2-Acetolactate + NADPH + H+ (R04439, EC 1.1.1.86). Catalysed by ketol-acid reductoisomerase: ilvC.
(4) (R)-2,3-Dihydroxy-3-methylbutanoate => 3-Methyl-2-oxobutanoic acid. (R)-2,3-Dihydroxy-3-methylbutanoate <=> 3-Methyl-2-oxobutanoic acid + H2O (R04441, EC 4.2.1.9). Catalysed by dihydroxy-acid dehydratase: ilvD (WKK05_30345).
(5) 3-Methyl-2-oxobutanoic acid <=> L-Valine. Reaction R01214.
(6) New starting compound: 2-Oxobutanoate => (S)-2-Aceto-2-hydroxybutanoate. Pyruvate + 2-Oxobutanoate <=> (S)-2-Aceto-2-hydroxybutanoate + CO2 (R08648, EC 2.2.1.6). Catalysed by acetolactate synthase I/III small subunit: ilvN.
(7) (S)-2-Aceto-2-hydroxybutanoate <=> (R)-3-Hydroxy-3-methyl-2-oxopentanoate (R05069, EC 1.1.1.86). Catalysed by ketol-acid reductoisomerase: ilvC.
(8) (R)-3-Hydroxy-3-methyl-2-oxopentanoate => (R)-2,3-Dihydroxy-3-methylpentanoate. (R)-2,3-Dihydroxy-3-methylpentanoate + NADP+ <=> (R)-3-Hydroxy-3-methyl-2-oxopentanoate + NADPH + H+ (R05068, EC 1.1.1.86). Catalysed by ketol-acid reductoisomerase: ilvC.
(9) (R)-2,3-Dihydroxy-3-methylpentanoate => (S)-3-Methyl-2-oxopentanoic acid. (R)-2,3-Dihydroxy-3-methylpentanoate <=> (S)-3-Methyl-2-oxopentanoic acid + H2O (R05070, EC 4.2.1.9). Catalysed by dihydroxy-acid dehydratase: ilvD.
(10) (S)-3-Methyl-2-oxopentanoic acid <=> L-Isoleucine. Reaction R02199.

Shikimate pathway, phosphoenolpyruvate + erythrose-4P => chorismate (module M00022, partly present):
(1) Phosphoenolpyruvate + D-Erythrose 4-phosphate => 2-Dehydro-3-deoxy-D-arabino-heptonate 7-phosphate. Phosphoenolpyruvate + D-Erythrose 4-phosphate + H2O <=> 2-Dehydro-3-deoxy-D-arabino-heptonate 7-phosphate + Orthophosphate (R01826, EC 2.5.1.54). Catalysed by 3-deoxy-7-phosphoheptulonate synthase: aroF (WKK05_05875), aroF (WKK05_17100).
(2) 2-Dehydro-3-deoxy-D-arabino-heptonate 7-phosphate => 3-Dehydroquinate. Reaction R03083.
(3) 3-Dehydroquinate => 3-Dehydroshikimate. 3-Dehydroquinate <=> 3-Dehydroshikimate + H2O (R03084, EC 4.2.1.10). Catalysed by 3-dehydroquinate dehydratase II: aroQ (WKK05_00130).
(4) 3-Dehydroshikimate => Shikimate. Reaction R02413.
(5) Shikimate => Shikimate 3-phosphate. Reaction R02412.
(6) Shikimate 3-phosphate => 5-O-(1-Carboxyvinyl)-3-phosphoshikimate. Phosphoenolpyruvate + Shikimate 3-phosphate <=> Orthophosphate + 5-O-(1-Carboxyvinyl)-3-phosphoshikimate (R03460, EC 2.5.1.19). Catalysed by 3-phosphoshikimate 1-carboxyvinyltransferase: aroA (WKK05_04895).
(7) 5-O-(1-Carboxyvinyl)-3-phosphoshikimate => Chorismate. 5-O-(1-Carboxyvinyl)-3-phosphoshikimate <=> Chorismate + Orthophosphate (R01714, EC 4.2.3.5). Catalysed by chorismate synthase: aroC (WKK05_35490).

Threonine biosynthesis, aspartate => homoserine => threonine (module M00018, partly present):
(1) L-Aspartate => 4-Phospho-L-aspartate. Reaction R00480 (WKK05_26060), as in step 1 of module M00527.
(2) 4-Phospho-L-aspartate => L-Aspartate 4-semialdehyde. Reaction R02291.
(3) L-Aspartate 4-semialdehyde => L-Homoserine. Reaction R01773 or R01775.
(4) L-Homoserine => O-Phospho-L-homoserine. ATP + L-Homoserine <=> ADP + O-Phospho-L-homoserine (R01771, EC 2.7.1.39). Catalysed by homoserine kinase: thrB (WKK05_22895).
(5) O-Phospho-L-homoserine => L-Threonine. O-Phospho-L-homoserine + H2O <=> L-Threonine + Orthophosphate (R01466, EC 4.2.3.1). Catalysed by threonine synthase: thrC (WKK05_01105), thrC (WKK05_17290).

Isoleucine biosynthesis, pyruvate => 2-oxobutanoate (module M00535, partly present):
(1) Pyruvate => (R)-2-Methylmalate. Reaction R07399.
(2) (R)-2-Methylmalate => 2-Methylmaleate. (R)-2-Methylmalate <=> 2-Methylmaleate + H2O (R03896, EC 4.2.1.35). Catalysed by 3-isopropylmalate/(R)-2-methylmalate dehydratase large subunit: leuC (WKK05_31280); 3-isopropylmalate/(R)-2-methylmalate dehydratase small subunit: leuD (WKK05_31285).
(3) 2-Methylmaleate => D-erythro-3-Methylmalate. 2-Methylmaleate + H2O <=> D-erythro-3-Methylmalate (R03898, EC 4.2.1.35). Catalysed by 3-isopropylmalate/(R)-2-methylmalate dehydratase large subunit: leuC; 3-isopropylmalate/(R)-2-methylmalate dehydratase small subunit: leuD.
(4) D-erythro-3-Methylmalate => 2-Oxobutanoate. 2-Oxobutanoate + CO2 + NADH + H+ <=> D-erythro-3-Methylmalate + NAD+ (R00994, EC 1.1.1.85). Catalysed by 3-isopropylmalate dehydrogenase: leuB (WKK05_35750).

Proline biosynthesis, glutamate => proline (module M00015, partly present):
(1) L-Glutamate => L-Glutamyl 5-phosphate. ATP + L-Glutamate <=> ADP + L-Glutamyl 5-phosphate (R00239, EC 2.7.2.11). Catalysed by glutamate 5-kinase: proB (WKK05_22050).
(2) L-Glutamyl 5-phosphate => L-Glutamate 5-semialdehyde. Reaction R03313.
(3) L-Glutamate 5-semialdehyde => (S)-1-Pyrroline-5-carboxylate. L-Glutamate 5-semialdehyde <=> (S)-1-Pyrroline-5-carboxylate + H2O (R03314). Non-enzymatic.
(4) (S)-1-Pyrroline-5-carboxylate => L-Proline. L-Proline + NADP+ <=> (S)-1-Pyrroline-5-carboxylate + NADPH + H+ (R01251, EC 1.5.1.2). Catalysed by pyrroline-5-carboxylate reductase: proC (WKK05_22795).

Arginine biosynthesis, ornithine => arginine (module M00844, partly present):
(1) Carbamoyl phosphate + L-Ornithine => L-Citrulline. Carbamoyl phosphate + L-Ornithine <=> Orthophosphate + L-Citrulline (R01398, EC 2.1.3.3). Catalysed by ornithine carbamoyltransferase: argF (WKK05_26615).
(2) L-Citrulline + L-Aspartate => N-(L-Arginino)succinate. Reaction R01954.
(3) N-(L-Arginino)succinate => L-Arginine + Fumarate. N-(L-Arginino)succinate <=> Fumarate + L-Arginine (R01086, EC 4.3.2.1). Catalysed by argininosuccinate lyase: argH (WKK05_28565).

Further reactions:
* L-Homocysteine => L-Methionine. 5-Methyltetrahydrofolate + L-Homocysteine <=> Tetrahydrofolate + L-Methionine (R00946, EC 2.1.1.13). Catalysed by 5-methyltetrahydrofolate--homocysteine methyltransferase: metH (WKK05_29115).
* N-Acetyl-L-glutamate => N-Acetyl-L-glutamate 5-phosphate. ATP + N-Acetyl-L-glutamate <=> ADP + N-Acetyl-L-glutamate 5-phosphate (R02649, EC 2.7.2.8). Catalysed by acetylglutamate kinase: argB (WKK05_34255).
* N-Acetyl-L-glutamate 5-phosphate => N-Acetyl-L-glutamate 5-semialdehyde. N-Acetyl-L-glutamate 5-semialdehyde + Orthophosphate + NADP+ <=> N-Acetyl-L-glutamate 5-phosphate + NADPH + H+ (R03443, EC 1.2.1.38). Catalysed by N-acetyl-gamma-glutamyl-phosphate reductase: argC (WKK05_29075), argC (WKK05_30475).
* L-Threonine => 2-Oxobutanoate. L-Threonine <=> 2-Oxobutanoate + Ammonia (R00996, EC 4.3.1.19). Catalysed by threonine dehydratase: ilvA (WKK05_10440).
* L-Methionine => S-Adenosyl-L-methionine. Orthophosphate + Diphosphate + S-Adenosyl-L-methionine <=> ATP + L-Methionine + H2O (R00177, EC 2.5.1.6). Catalysed by S-adenosylmethionine synthetase: metK (WKK05_09145), metK (WKK05_28235).
* D-Ribulose 5-phosphate <=> D-Ribose 5-phosphate. D-Ribose 5-phosphate <=> D-Ribulose 5-phosphate (R01056, EC 5.3.1.6). Catalysed by ribose 5-phosphate isomerase A: rpiA (WKK05_16105).
* D-Fructose 1,6-bisphosphate <=> D-Glyceraldehyde 3-phosphate. D-Fructose 1,6-bisphosphate <=> Glycerone phosphate + D-Glyceraldehyde 3-phosphate (R01068, EC 4.1.2.13). Catalysed by fructose-bisphosphate aldolase, class II: fba (WKK05_20745).
* 3-Phospho-D-glycerate <=> 3-Phosphonooxypyruvate. 3-Phospho-D-glycerate + NAD+ <=> 3-Phosphonooxypyruvate + NADH + H+ (R01513, EC 1.1.1.95). Catalysed by D-3-phosphoglycerate dehydrogenase / 2-oxoglutarate reductase: serA (WKK05_02660).
* Chorismate <=> Prephenate (R01715, EC 5.4.99.5). Catalysed by chorismate mutase: aroH (WKK05_31830).
* L-Serine + L-Homocysteine => L-Cystathionine. L-Serine + L-Homocysteine <=> L-Cystathionine + H2O (R01290, EC 4.2.1.22). Catalysed by cystathionine beta-synthase: WKK05_26540.
* 5-Phospho-alpha-D-ribose 1-diphosphate => 1-(5-Phospho-D-ribosyl)-ATP. 1-(5-Phospho-D-ribosyl)-ATP + Diphosphate <=> ATP + 5-Phospho-alpha-D-ribose 1-diphosphate (R01071, EC 2.4.2.17). Catalysed by ATP phosphoribosyltransferase: hisG (WKK05_34590).
* 1-(5-Phospho-D-ribosyl)-ATP => Phosphoribosyl-AMP. 1-(5-Phospho-D-ribosyl)-ATP + H2O <=> Phosphoribosyl-AMP + Diphosphate (R04035, EC 3.6.1.31). Catalysed by phosphoribosyl-AMP cyclohydrolase / phosphoribosyl-ATP pyrophosphohydrolase: hisIE (WKK05_09500).
* Phosphoribosyl-AMP => 5-(5-Phospho-D-ribosylaminoformimino)-1-(5-phosphoribosyl)-imidazole-4-carboxamide. Phosphoribosyl-AMP + H2O <=> 5-(5-Phospho-D-ribosylaminoformimino)-1-(5-phosphoribosyl)-imidazole-4-carboxamide (R04037, EC 3.5.4.19). Catalysed by phosphoribosyl-AMP cyclohydrolase / phosphoribosyl-ATP pyrophosphohydrolase: hisIE.
* N-(5'-Phospho-D-1'-ribulosylformimino)-5-amino-1-(5''-phospho-D-ribosyl)-4-imidazolecarboxamide => D-erythro-1-(Imidazol-4-yl)glycerol 3-phosphate. N-(5'-Phospho-D-1'-ribulosylformimino)-5-amino-1-(5''-phospho-D-ribosyl)-4-imidazolecarboxamide + L-Glutamine <=> D-erythro-1-(Imidazol-4-yl)glycerol 3-phosphate + 1-(5'-Phosphoribosyl)-5-amino-4-imidazolecarboxamide + L-Glutamate (R04558, EC 4.3.2.10). Catalysed by imidazole glycerol-phosphate synthase subunit HisF: hisF (WKK05_22975); imidazole glycerol-phosphate synthase subunit HisH: hisH (WKK05_29650).
* 3-Methyl-2-oxobutanoic acid => alpha-Isopropylmalate. alpha-Isopropylmalate + CoA <=> Acetyl-CoA + 3-Methyl-2-oxobutanoic acid + H2O (R01213, EC 2.3.3.13). Catalysed by 2-isopropylmalate synthase: cimA (WKK05_25465).
* alpha-Isopropylmalate => (2R,3S)-3-Isopropylmalate. (2R,3S)-3-Isopropylmalate <=> alpha-Isopropylmalate (R10170, EC 4.2.1.33). Catalysed by 3-isopropylmalate/(R)-2-methylmalate dehydratase large subunit: leuC; 3-isopropylmalate/(R)-2-methylmalate dehydratase small subunit: leuD.
* (2R,3S)-3-Isopropylmalate => 4-Methyl-2-oxopentanoate. (2R,3S)-3-Isopropylmalate + NAD+ <=> 4-Methyl-2-oxopentanoate + CO2 + NADH + H+ (R10052, EC 1.1.1.85). Catalysed by 3-isopropylmalate dehydrogenase: leuB.
* L-Glutamate => L-Glutamine. ATP + L-Glutamate + Ammonia <=> ADP + Orthophosphate + L-Glutamine (R00253, EC 6.3.1.2). Catalysed by glutamine synthetase: glnA (WKK05_29715).
* Glycine <=> L-Serine. 5,10-Methylenetetrahydrofolate + Glycine + H2O <=> Tetrahydrofolate + L-Serine (R00945, EC 2.1.2.1). Catalysed by glycine hydroxymethyltransferase: glyA (WKK05_18450).
* L-Serine => Pyruvate. L-Serine <=> Pyruvate + Ammonia (R00220, EC 4.3.1.19). Catalysed by threonine dehydratase: ilvA.
* (S)-1-Pyrroline-5-carboxylate => L-Proline. L-Proline + NAD+ <=> (S)-1-Pyrroline-5-carboxylate + NADH + H+ (R01248, EC 1.5.1.2). Catalysed by pyrroline-5-carboxylate reductase: proC.
* O-Phospho-L-serine => L-Cysteine. O-Phospho-L-serine + Hydrogen sulfide <=> L-Cysteine + Orthophosphate (R07274, EC 2.5.1.47). Catalysed by cysteine synthase: cysK.
* L-Histidinol => L-Histidine. L-Histidinol + 2 NAD+ + H2O <=> L-Histidine + 2 NADH + 2 H+ (R01158, EC 1.1.1.23). Catalysed by histidinol dehydrogenase: hisD (WKK05_20420).

Modules complete in this genome:
* Lysine biosynthesis, DAP aminotransferase pathway, aspartate => lysine (M00527)
* Cysteine biosynthesis, serine => cysteine (M00021)
* Tryptophan biosynthesis, chorismate => tryptophan (M00023)
* Citrate cycle, first carbon oxidation, oxaloacetate => 2-oxoglutarate (M00010)
* Glycolysis, core module involving three-carbon compounds (M00002)
* Pentose phosphate pathway, non-oxidative phase, fructose-6P => ribose-5P (M00007)
* Leucine biosynthesis, 2-oxoisovalerate => 2-oxoisocaproate (M00432)
